Cardiolipin Biosynthesis CL(i-13:0/a-13:0/i-21:0/i-22:0) (SMP0055548, PW056465)

Organism: Homo sapiens
Category: Disease

Summary
Cardiolipin (CL) is an important component of the inner mitochondrial membrane where it constitutes about 20% of the total lipid composition. It is essential for the optimal function of numerous enzymes that are involved in mitochondrial energy metabolism. (Wikipedia) Cardiolipin biosynthesis occurs mainly in the mitochondria, but there also exists an alternative synthesis route for CDP-diacylglycerol that takes place in the endoplasmic reticulum. This second route may supplement this pathway. All membrane-localized enzymes are coloured dark green in the image. First, dihydroxyacetone phosphate (or glycerone phosphate) from glycolysis is used by the cytosolic enzyme glycerol-3-phosphate dehydrogenase [NAD(+)] to synthesize sn-glycerol 3-phosphate. Second, the mitochondrial outer membrane enzyme glycerol-3-phosphate acyltransferase esterifies an acyl-group to the sn-1 position of sn-glycerol 3-phosphate to form 1-acyl-sn-glycerol 3-phosphate (lysophosphatidic acid or LPA). Third, the enzyme 1-acyl-sn-glycerol-3-phosphate acyltransferase converts LPA into phosphatidic acid (PA or 1,2-diacyl-sn-glycerol 3-phosphate) by esterifying an acyl-group to the sn-2 position of the glycerol backbone. PA is then transferred to the inner mitochondrial membrane to continue cardiolipin synthesis. Fourth, magnesium-dependent phosphatidate cytidylyltransferase catalyzes the conversion of PA into CDP-diacylglycerol. Fifth, CDP-diacylglycerol--glycerol-3-phosphate 3-phosphatidyltransferase synthesizes phosphatidylglycerophosphate (PGP). Sixth, phosphatidylglycerophosphatase and protein-tyrosine phosphatase dephosphorylates PGP to form phosphatidylglycerol (PG). Last, cardiolipin synthase catalyzes the synthesis of cardiolipin by transferring a phosphatidyl group from a second CDP-diacylglycerol to PG. It requires a divalent metal cation cofactor. Newly synthesized cardiolipins undergo remodeling, a process carried out by the enzyme tafazzin. A mutated tafazzin gene disrupts this post-synthetic remodeling and causes Barth syndrome (BTHS), an X-linked human disease (PMID: 16973164). BTHS patients seem to lack acyl specificity and consequently, many potential cardiolipin species can exist (PMID: 16226238).

Reactions
1. NADH + Dihydroxyacetone phosphate + Hydrogen Ion => NAD + Glycerol 3-phosphate; enzyme: Glycerol-3-phosphate dehydrogenase [NAD(+)], cytoplasmic (GPD1)
2. Isotridecanoyl-CoA + Glycerol 3-phosphate => Coenzyme A + LPA(i-13:0/0:0); enzyme: Glycerol-3-phosphate acyltransferase 1, mitochondrial (GPAM)
3. Anteisotridecanoyl-CoA + LPA(i-13:0/0:0) => Coenzyme A + PA(i-13:0/a-13:0); enzyme: 1-acyl-sn-glycerol-3-phosphate acyltransferase epsilon (AGPAT5)
4. Cytidine triphosphate + PA(i-13:0/a-13:0) => CDP-DG(i-13:0/a-13:0) + Pyrophosphate; enzyme: Phosphatidate cytidylyltransferase 2 (CDS2); EC 2.7.7.41
5. CDP-DG(i-13:0/a-13:0) + Glycerol 3-phosphate => Cytidine monophosphate + PGP(i-13:0/a-13:0); enzyme: CDP-diacylglycerol--glycerol-3-phosphate 3-phosphatidyltransferase, mitochondrial (PGS1); EC 2.7.8.5
6. PGP(i-13:0/a-13:0) + Water => PG(i-13:0/a-13:0) + Phosphate; enzyme: Phosphatidylglycerophosphatase and protein-tyrosine phosphatase 1 (PTPMT1)
7. CDP-DG(i-21:0/i-22:0) + PG(i-13:0/a-13:0) => Cytidine monophosphate + CL(i-13:0/a-13:0/i-21:0/i-22:0); enzyme: Cardiolipin synthase (CRLS1)

Linked pathways
Glycolysis via Dihydroxyacetone phosphate

Proteins
Phosphatidate cytidylyltransferase 2 (CDS2, O95674); Cardiolipin synthase (CRLS1, Q9UJA2); CDP-diacylglycerol--glycerol-3-phosphate 3-phosphatidyltransferase, mitochondrial (PGS1, Q32NB8); Glycerol-3-phosphate acyltransferase 1, mitochondrial (GPAM, Q9HCL2); Glycerol-3-phosphate dehydrogenase [NAD(+)], cytoplasmic (GPD1, P21695); Phosphatidylglycerophosphatase and protein-tyrosine phosphatase 1 (PTPMT1, Q8WUK0); 1-acyl-sn-glycerol-3-phosphate acyltransferase epsilon (AGPAT5, Q9NUQ2)

Metabolites
Anteisotridecanoyl-CoA; CDP-DG(i-13:0/a-13:0); CDP-DG(i-21:0/i-22:0); CL(i-13:0/a-13:0/i-21:0/i-22:0); Coenzyme A; Cytidine monophosphate; Cytidine triphosphate; Dihydroxyacetone phosphate; Glycerol 3-phosphate; Hydrogen Ion; Isotridecanoyl-CoA; LPA(i-13:0/0:0); NAD; NADH; PA(i-13:0/a-13:0); PG(i-13:0/a-13:0); PGP(i-13:0/a-13:0); Phosphate; Pyrophosphate; Water

References
PMID 16678169, PMID 21173190, PMID 22409430, PMID 18238778, PMID 16460752, PMID 24549054, PMID 7772607, PMID 14702039, PMID 17974005